# Cardiolipin Biosynthesis CL(20:4(5Z,8Z,11Z,14Z)/16:0/14:0/18:0) (SMP0233449)

Organism: Homo sapiens
Category: Metabolite Pathway / Metabolic

## Summary
Cardiolipin (CL) is an important component of the inner mitochondrial membrane where it constitutes about 20% of the total lipid composition. It is essential for the optimal function of numerous enzymes that are involved in mitochondrial energy metabolism (Wikipedia). Cardiolipin biosynthesis occurs mainly in the mitochondria, but there also exists an alternative synthesis route for CDP-diacylglycerol that takes place in the endoplasmic reticulum. This second route may supplement this pathway. All membrane-localized enzymes are coloured dark green in the image. First, dihydroxyacetone phosphate (or glycerone phosphate) from glycolysis is used by the cytosolic enzyme glycerol-3-phosphate dehydrogenase [NAD(+)] to synthesize sn-glycerol 3-phosphate. Second, the mitochondrial outer membrane enzyme glycerol-3-phosphate acyltransferase esterifies an acyl-group to the sn-1 position of sn-glycerol 3-phosphate to form 1-acyl-sn-glycerol 3-phosphate (lysophosphatidic acid or LPA). Third, the enzyme 1-acyl-sn-glycerol-3-phosphate acyltransferase converts LPA into phosphatidic acid (PA or 1,2-diacyl-sn-glycerol 3-phosphate) by esterifying an acyl-group to the sn-2 position of the glycerol backbone. PA is then transferred to the inner mitochondrial membrane to continue cardiolipin synthesis. Fourth, magnesium-dependent phosphatidate cytidylyltransferase catalyzes the conversion of PA into CDP-diacylglycerol. Fifth, CDP-diacylglycerol--glycerol-3-phosphate 3-phosphatidyltransferase synthesizes phosphatidylglycerophosphate (PGP). Sixth, phosphatidylglycerophosphatase and protein-tyrosine phosphatase dephosphorylates PGP to form phosphatidylglycerol (PG). Last, cardiolipin synthase catalyzes the synthesis of cardiolipin by transferring a phosphatidyl group from a second CDP-diacylglycerol to PG. It requires a divalent metal cation cofactor.

## Reactions among these elements
1. Cytidine triphosphate + PA(20:4(5Z,8Z,11Z,14Z)/16:0) => Pyrophosphate + CDP-DG(20:4(5Z,8Z,11Z,14Z)/16:0); catalysed by Phosphatidate cytidylyltransferase 2 (CDS2)
2. Dihydroxyacetone phosphate + NADH => Glycerol 3-phosphate + NAD; catalysed by Glycerol-3-phosphate dehydrogenase [NAD(+)], cytoplasmic (GPD1)
3. CDP-DG(20:4(5Z,8Z,11Z,14Z)/16:0) + Glycerol 3-phosphate => PGP(20:4(5Z,8Z,11Z,14Z)/16:0) + Cytidine monophosphate; catalysed by CDP-diacylglycerol--glycerol-3-phosphate 3-phosphatidyltransferase, mitochondrial (PGS1)
4. Arachidonyl-CoA + Glycerol 3-phosphate => Coenzyme A + LysoPA(20:4(5Z,8Z,11Z,14Z)/0:0); catalysed by Glycerol-3-phosphate acyltransferase (GPAM)

## Proteins
Glycerol-3-phosphate dehydrogenase [NAD(+)], cytoplasmic (GPD1, P21695); 1-Acyl-sn-glycerol-3-phosphate acyltransferase epsilon (AGPAT5, Q9NUQ2); Phosphatidate cytidylyltransferase 2 (CDS2, O95674); CDP-diacylglycerol--glycerol-3-phosphate 3-phosphatidyltransferase, mitochondrial (PGS1, Q32NB8); Phosphatidylglycerophosphatase and protein-tyrosine phosphatase 1 (PTPMT1, Q8WUK0); Cardiolipin synthase (CRLS1, Q9UJA2); Glycerol-3-phosphate acyltransferase

## Genes in the diagram
GPAM

## Metabolites
Arachidonyl-CoA; CDP-DG(14:0/18:0); CDP-DG(20:4(5Z,8Z,11Z,14Z)/16:0); Coenzyme A; Cytidine monophosphate; Cytidine triphosphate; Dihydroxyacetone phosphate; Glycerol 3-phosphate; Hydrogen Ion; LysoPA(20:4(5Z,8Z,11Z,14Z)/0:0); NAD; NADH; PA(20:4(5Z,8Z,11Z,14Z)/16:0); PG(16:0/16:0); PGP(20:4(5Z,8Z,11Z,14Z)/16:0); Phosphate; Pyrophosphate; Water

## References
PMID 16678169, PMID 21173190, PMID 22409430, PMID 16460752, PMID 24549054, PMID 7772607, PMID 14702039, PMID 17974005